AGORA 1.03 Ruminococcus bromii L2-63, a genome-scale metabolic model of Ruminococcus bromii L2-63: subsystems with one or two reactions

- L-allysine → H2O + H+ + 1-piperideine-6-carboxylate in the cytosol. 2-Aminoadipate 6-semialdehyde (EC 1.2.1.31, 1.4.1.18), no gene assigned.
Subsystem: Tropane, piperidine and pyridine alkaloid biosynthesis

- acyl carrier protein + Acetyl-CoA ⇌ Acetyl-ACP + CoA in the cytosol. Acetyl Coenzyme A Acp Transacylase (EC 2.3.1.-, 2.3.1.179, 2.3.1.180), encoded by 657321.5.peg.2056 or 657321.5.peg.2143 or 657321.5.peg.739.
- acyl carrier protein + Malonyl-CoA ⇌ CoA + Malonyl-[acyl-carrier protein] in the cytosol. Malonyl Coenzyme A-Acp Transacylase (EC 2.3.1.-, 2.3.1.0, 2.3.1.39), encoded by 657321.5.peg.737.
Subsystem: Fatty acid oxidation

- L-cysteinylglycine + H2O → L-cysteine + Glycine in the cytosol. Alanyl Aminopeptidase (Cys-Gly) (EC 3.4.11.1, 3.4.11.2, 3.4.11.23), encoded by 657321.5.peg.1748 or 657321.5.peg.424 or 657321.5.peg.463.
Subsystem: Glutathione metabolism

- L-aspartate(1-) + H+ → beta-alanine + CO2 in the cytosol. Aspartate 1-Decarboxylase (EC 4.1.1.11, 4.1.1.15), no gene assigned.
Subsystem: beta-Alanine metabolism

- Carbamate + 2 H+ ⇌ CO2 + Ammonium in the cytosol. carbamate hydro-lyase, no gene assigned.
Subsystem: Nitrogen metabolism

- 2-Carboxy-2,5-dihydro-5-oxofuran-2-acetate + H+ → 5-Oxo-4,5-dihydrofuran-2-acetate + CO2 in the cytosol. 4-carboxymuconolactone decarboxylase (EC 4.1.1.44), encoded by 657321.5.peg.672 or 657321.5.peg.902.
Subsystem: Benzoate degradation

- dCMP + H2O + H+ ⇌ dUMP + Ammonium in the cytosol. DCMP Deaminase (EC 3.5.4.12), encoded by 657321.5.peg.1225.
- dUTP + H2O → dUMP + H+ + Diphosphate in the cytosol. DUTP Diphosphatase (EC 3.6.1.-, 3.6.1.23, 3.6.1.9), encoded by 657321.5.peg.1533.
Subsystem: Pyrimidine catabolism

- Dimethylallyl diphosphate + Isopentenyl diphosphate → Geranyl diphosphate + Diphosphate in the cytosol. Dimethylallyltranstransferase (EC 2.5.1.1), encoded by 657321.5.peg.721.
- Geranyl diphosphate + Isopentenyl diphosphate → Farnesyl diphosphate + Diphosphate in the cytosol. Geranyltranstransferase (EC 2.5.1.10), encoded by 657321.5.peg.721.
Subsystem: Cholesterol metabolism

- L-Glutamyl-tRNA(Glu) + H+ + NADPH → L-Glutamate 1-semialdehyde + NADP+ + tRNA (Glu) in the cytosol. glutamyl-tRNA reductase (EC 1.2.1.70), encoded by 657321.5.peg.2074.
- ATP + L-glutamate(1-) + tRNA (Glu) → AMP + L-Glutamyl-tRNA(Glu) + Diphosphate in the cytosol. Glutamyl-tRNA synthetase (EC 6.1.1, 6.1.1.17, 6.1.1.24), encoded by 657321.5.peg.1700.
Subsystem: tRNA Charging

- CO2 + H2O ⇌ H+ + Bicarbonate in the cytosol. Carboxylic Acid Dissociation, no gene assigned.
Subsystem: Miscellaneous

- 2-Oxobutanoate + CoA → Formate + Propanoyl-CoA in the cytosol. 2-Oxobutanoate formate lyase (EC 2.3.1, 2.3.1.54), encoded by 657321.5.peg.1652.
- ADP + Propanoyl phosphate ⇌ ATP + propionate in the cytosol. Propionate kinase (EC 2.7.2.15), encoded by 657321.5.peg.1307.
Subsystem: Propanoate metabolism

- 2-phosphonatoglycolate(3-) + H2O → glycolate + phosphate in the cytosol. Phosphoglycolate Phosphatase (EC 3.1.3.18), encoded by 657321.5.peg.1246 or 657321.5.peg.130.
- L-tartrate → H2O + Oxaloacetate in the cytosol. L(+)-tartrate dehydratase (EC 4.2.1.32), encoded by 657321.5.peg.1569 and 657321.5.peg.1570.
Subsystem: Glyoxylate and dicarboxylate metabolism

- H2O + Diphosphate → H+ + 2 phosphate in the cytosol. Inorganic Diphosphatase (EC 3.6.1.1), encoded by 657321.5.peg.835.
Subsystem: Oxidative phosphorylation

- L-Ribulose 5-phosphate ⇌ L-Xylulose 5-phosphate in the cytosol. L-ribulose-5-phosphate 3-epimerase, encoded by 657321.5.peg.1371 or 657321.5.peg.1800.
Subsystem: Pentose and glucuronate interconversions

- 5-Hydroxyisourate + H2O ⇌ (R)-Allantoin + CO2 in the cytosol. RE3351C, no gene assigned.
Subsystem: Others

- dTDP-glucose(2-) → dTDP-4-dehydro-6-deoxy-alpha-D-glucose(2-) + H2O in the cytosol. DTDPglucose 4, 6-Dehydratase (EC 4.2.1.46), encoded by 657321.5.peg.1018 or 657321.5.peg.384 or 657321.5.peg.546.
Subsystem: Nucleotide sugar metabolism

- Hydrogen peroxide + Reduced thioredoxin → 2 H2O + Oxidized thioredoxin in the cytosol. hydrogen peroxide reductase (thioredoxin) (EC 1.11.1.15, 1.11.1.16), encoded by 657321.5.peg.1342 or 657321.5.peg.1857 or 657321.5.peg.2085.
Subsystem: ROS detoxification